Fructose and mannose metabolism in Capnocytophaga ochracea DSM 7271
Subsystem of AGORA2 Capnocytophaga ochracea DSM 7271, a genome-scale metabolic model of Capnocytophaga ochracea DSM 7271, version 2.01. It holds 7 reactions and 7 genes.

reaction | equation | compartment | EC | gene rule | PMID
D-Fructose 1-Phosphate D-Glyceraldehyde-3-Phosphate-Lyase | D-Fructose 1-phosphate <-> Dihydroxyacetone phosphate + D-Glyceraldehyde | cytosol | 4.1.2.13 | g.1959.peg.449 | -
mannose-1-phosphate guanylyltransferase | GTP + H+ + D-Mannose 1-phosphate -> GDP-alpha-D-mannose(2-) + Diphosphate | cytosol | 2.7.7.13 | g.1959.peg.89 or g.1959.peg.89 | -
Phosphomannomutase | D-Mannose 1-phosphate <-> D-Mannose 6-phosphate | cytosol | 5.4.2.8 | g.1959.peg.716 | -
Mannose-6-Phosphate Isomerase | D-Mannose 6-phosphate <-> D-Fructose 6-phosphate | cytosol | 5.3.1.8 | g.1959.peg.1500 | -
UTP:D-Fructose-6-Phosphate 1-Phosphotransferase | D-Fructose 6-phosphate + UTP -> D-Fructose 1,6-bisphosphate + H+ + UDP | cytosol | - | g.1959.peg.950 or g.1959.peg.388 | -
xylose isomerase | D-glucose <-> D-Fructose | cytosol | 5.3.1.5 | g.1959.peg.1702 | -
Hexokinase (D-Fructose:ATP) | ATP + D-Fructose -> ADP + D-Fructose 6-phosphate + H+ | cytosol | 2.7.1.1, 2.7.1.4 | - | -